# Phosphatidylethanolamine Biosynthesis PE(14:1(9Z)/14:0) (SMP0131364, PW133032)

Organism: Mus musculus
Category: Metabolite Pathway / Metabolic
Propagated by homology from PW015957

## Reactions among these elements
1. Ethanolamine + Adenosine triphosphate => O-Phosphoethanolamine + Adenosine diphosphate + Hydrogen Ion; catalysed by Choline/ethanolamine kinase (Chka)
2. Cytidine triphosphate + O-Phosphoethanolamine => Pyrophosphate + CDP-ethanolamine; catalysed by Ethanolamine-phosphate cytidylyltransferase (Pcyt2)
3. CDP-ethanolamine + DG(14:1(9Z)/14:0/0:0) => Cytidine monophosphate + PE(14:1(9Z)/14:0); catalysed by Choline/ethanolaminephosphotransferase
4. PC(14:1(9Z)/14:0) + L-Serine => Choline + PS(14:1(9Z)/14:0); catalysed by Phosphatidylserine synthase
5. PS(14:1(9Z)/14:0) => PE(14:1(9Z)/14:0) + Carbon dioxide; catalysed by Phosphatidylserine decarboxylase

## Proteins
Ethanolamine-phosphate cytidylyltransferase (Pcyt2, Q922E4)

## Metabolites
Adenosine diphosphate; Adenosine triphosphate; Carbon dioxide; CDP-ethanolamine; Choline; Cytidine monophosphate; Cytidine triphosphate; DG(14:1(9Z)/14:0/0:0); Ethanolamine; Hydrogen Ion; L-Serine; O-Phosphoethanolamine; PC(14:1(9Z)/14:0); PE(14:1(9Z)/14:0); Phosphatidylcholine; PS(14:1(9Z)/14:0); Pyrophosphate

## Summary
Phosphatidylethanolamines (PE) are a class of phospholipids that incorporate a phosphoric acid headgroup into a diacylglycerol backbone. They are the second most abundant phospholipid in eukaryotic cell membranes, and contrary to phosphatidylcholine, it is concentrated with phosphatidylserine in the cell membrane's inner leaflet. In Homo sapiens, there exist two phosphatidylethanolamine biosynthesis pathways. In the visualization, all enzymes that are dark green in colour are membrane-localized. The first pathway synthesizes phosphatidylethanolamine from ethanolamine via the Kennedy pathway. First, the cytosol-localized enzyme choline/ethanolamine kinase catalyzes the conversion of choline into phosphocholine. Second, choline-phosphate cytidylyltransferase, localized to the endoplasmic reticulum membrane, catalyzes the conversion of phosphocholine to CDP-choline. Last, choline/ethanolaminephosphotransferase catalyzes phosphatidylcholine biosynthesis from CDP-choline. It requires either magnesium or manganese ions as cofactors. Phosphatidylethanolamine is also synthesized from phosphatidylserine at the mitochondrial inner membrane by phosphatidylserine decarboxylase. Phosphatidylserine, itself, is synthesized using a base-exchange reaction with phosphatidylcholine. This reaction is catalyzed by phosphatidylserine synthase which is located in the endoplasmic reticulum membrane.

## References
PMID 9714798, PMID 10706593, PMID 19468303, PMID 15489334, PMID 21183079, PMID 9516423, PMID 161410